Cardiolipin Biosynthesis CL(i-13:0/a-13:0/i-22:0/a-17:0) (SMP0055553, PW056470)

Organism: Homo sapiens
Category: Disease

Summary
Cardiolipin (CL) is an important component of the inner mitochondrial membrane where it constitutes about 20% of the total lipid composition. It is essential for the optimal function of numerous enzymes that are involved in mitochondrial energy metabolism. (Wikipedia) Cardiolipin biosynthesis occurs mainly in the mitochondria, but there also exists an alternative synthesis route for CDP-diacylglycerol that takes place in the endoplasmic reticulum. This second route may supplement this pathway. All membrane-localized enzymes are coloured dark green in the image. First, dihydroxyacetone phosphate (or glycerone phosphate) from glycolysis is used by the cytosolic enzyme glycerol-3-phosphate dehydrogenase [NAD(+)] to synthesize sn-glycerol 3-phosphate. Second, the mitochondrial outer membrane enzyme glycerol-3-phosphate acyltransferase esterifies an acyl-group to the sn-1 position of sn-glycerol 3-phosphate to form 1-acyl-sn-glycerol 3-phosphate (lysophosphatidic acid or LPA). Third, the enzyme 1-acyl-sn-glycerol-3-phosphate acyltransferase converts LPA into phosphatidic acid (PA or 1,2-diacyl-sn-glycerol 3-phosphate) by esterifying an acyl-group to the sn-2 position of the glycerol backbone. PA is then transferred to the inner mitochondrial membrane to continue cardiolipin synthesis. Fourth, magnesium-dependent phosphatidate cytidylyltransferase catalyzes the conversion of PA into CDP-diacylglycerol. Fifth, CDP-diacylglycerol--glycerol-3-phosphate 3-phosphatidyltransferase synthesizes phosphatidylglycerophosphate (PGP). Sixth, phosphatidylglycerophosphatase and protein-tyrosine phosphatase dephosphorylates PGP to form phosphatidylglycerol (PG). Last, cardiolipin synthase catalyzes the synthesis of cardiolipin by transferring a phosphatidyl group from a second CDP-diacylglycerol to PG. It requires a divalent metal cation cofactor. Newly synthesized cardiolipins undergo remodeling, a process carried out by the enzyme tafazzin. A mutated tafazzin gene disrupts this post-synthetic remodeling and causes Barth syndrome (BTHS), an X-linked human disease (PMID: 16973164). BTHS patients seem to lack acyl specificity and consequently, many potential cardiolipin species can exist (PMID: 16226238).

Steps
1. NADH + Dihydroxyacetone phosphate + Hydrogen Ion => NAD + Glycerol 3-phosphate; catalyst: Glycerol-3-phosphate dehydrogenase [NAD(+)], cytoplasmic (GPD1)
2. Isotridecanoyl-CoA + Glycerol 3-phosphate => Coenzyme A + LPA(i-13:0/0:0); catalyst: Glycerol-3-phosphate acyltransferase 1, mitochondrial (GPAM)
3. Anteisotridecanoyl-CoA + LPA(i-13:0/0:0) => Coenzyme A + PA(i-13:0/a-13:0); catalyst: 1-acyl-sn-glycerol-3-phosphate acyltransferase epsilon (AGPAT5)
4. Cytidine triphosphate + PA(i-13:0/a-13:0) => CDP-DG(i-13:0/a-13:0) + Pyrophosphate; catalyst: Phosphatidate cytidylyltransferase 2 (CDS2); EC 2.7.7.41
5. CDP-DG(i-13:0/a-13:0) + Glycerol 3-phosphate => Cytidine monophosphate + PGP(i-13:0/a-13:0); catalyst: CDP-diacylglycerol--glycerol-3-phosphate 3-phosphatidyltransferase, mitochondrial (PGS1); EC 2.7.8.5
6. PGP(i-13:0/a-13:0) + Water => PG(i-13:0/a-13:0) + Phosphate; catalyst: Phosphatidylglycerophosphatase and protein-tyrosine phosphatase 1 (PTPMT1)
7. CDP-DG(i-22:0/a-17:0) + PG(i-13:0/a-13:0) => Cytidine monophosphate + CL(i-13:0/a-13:0/i-22:0/a-17:0); catalyst: Cardiolipin synthase (CRLS1)

Linked pathways
Glycolysis via Dihydroxyacetone phosphate

Proteins
Phosphatidate cytidylyltransferase 2 (CDS2, O95674); Cardiolipin synthase (CRLS1, Q9UJA2); CDP-diacylglycerol--glycerol-3-phosphate 3-phosphatidyltransferase, mitochondrial (PGS1, Q32NB8); Glycerol-3-phosphate acyltransferase 1, mitochondrial (GPAM, Q9HCL2); Glycerol-3-phosphate dehydrogenase [NAD(+)], cytoplasmic (GPD1, P21695); Phosphatidylglycerophosphatase and protein-tyrosine phosphatase 1 (PTPMT1, Q8WUK0); 1-acyl-sn-glycerol-3-phosphate acyltransferase epsilon (AGPAT5, Q9NUQ2)

Metabolites
Anteisotridecanoyl-CoA; CDP-DG(i-13:0/a-13:0); CDP-DG(i-22:0/a-17:0); CL(i-13:0/a-13:0/i-22:0/a-17:0); Coenzyme A; Cytidine monophosphate; Cytidine triphosphate; Dihydroxyacetone phosphate; Glycerol 3-phosphate; Hydrogen Ion; Isotridecanoyl-CoA; LPA(i-13:0/0:0); NAD; NADH; PA(i-13:0/a-13:0); PG(i-13:0/a-13:0); PGP(i-13:0/a-13:0); Phosphate; Pyrophosphate; Water

References
PMID 16678169, PMID 21173190, PMID 22409430, PMID 18238778, PMID 16460752, PMID 24549054, PMID 7772607, PMID 14702039, PMID 17974005